Pathway: Biosynthesis of cofactors - Desulfitobacterium hafniense Y51
KEGG pathway dsy01240
Organism: Desulfitobacterium hafniense Y51 (Prokaryotes > Bacteria > Clostridia > Desulfitobacterium)
The steps and any description are KEGG's general ones. This genome's genes are matched to them by orthology.
Class: Pathway map

[Pyrimidine ribonucleotide biosynthesis, UMP => UDP/UTP,CDP/CTP (module M00052, complete in this genome)]
(1) UMP <=> UDP. ATP + UMP <=> ADP + UDP (R00158, EC 2.7.4.22). Catalysed by uridylate kinase: DSY2544.
(2) UDP <=> UTP. ATP + UDP <=> ADP + UTP (R00156, EC 2.7.4.6). Catalysed by nucleoside-diphosphate kinase: DSY0202.
(3) UTP => CTP. ATP + UTP + Ammonia <=> ADP + Orthophosphate + CTP (R00571, EC 6.3.4.2). Catalysed by CTP synthase: DSY4944. Alternatively: ATP + UTP + L-Glutamine + H2O <=> ADP + Orthophosphate + CTP + L-Glutamate (R00573, EC 6.3.4.2). Catalysed by CTP synthase: DSY4944.
(4) CTP <=> CDP. ATP + CDP <=> ADP + CTP (R00570, EC 2.7.4.6). Catalysed by nucleoside-diphosphate kinase: DSY0202.

[NAD biosynthesis, aspartate => quinolinate => NAD (module M00115, complete in this genome)]
(1) L-Aspartate => Iminoaspartate. L-Aspartate + Oxygen <=> Iminoaspartate + Hydrogen peroxide (R00481, EC 1.4.3.16). Catalysed by L-aspartate oxidase: nadB (DSY0213).
(2) Iminoaspartate => Quinolinate. Quinolinate + 2 H2O + Orthophosphate <=> Iminoaspartate + Glycerone phosphate (R04292, EC 2.5.1.72). Catalysed by quinolinate synthase: nadA (DSY4411).
(3) Quinolinate => Nicotinate D-ribonucleotide. Nicotinate D-ribonucleotide + Diphosphate + CO2 <=> Quinolinate + 5-Phospho-alpha-D-ribose 1-diphosphate (R03348, EC 2.4.2.19). Catalysed by nicotinate-nucleotide pyrophosphorylase (carboxylating): nadC (DSY0214).
(4) Nicotinate D-ribonucleotide => Deamino-NAD+. ATP + Nicotinate D-ribonucleotide <=> Diphosphate + Deamino-NAD+ (R03005, EC 2.7.7.18). Catalysed by nicotinate-nucleotide adenylyltransferase: nadD (DSY3161).
(5) Deamino-NAD+ => NAD+. ATP + Deamino-NAD+ + Ammonia <=> AMP + Diphosphate + NAD+ (R00189, EC 6.3.1.5). Catalysed by NAD+ synthase: nadE (DSY0788).

[Pantothenate biosynthesis, valine/L-aspartate => pantothenate (module M00119, complete in this genome)]
(1) L-Valine <=> 3-Methyl-2-oxobutanoic acid. L-Valine + 2-Oxoglutarate <=> 3-Methyl-2-oxobutanoic acid + L-Glutamate (R01214, EC 2.6.1.42). Catalysed by branched-chain amino acid aminotransferase: DSY1364.
(2) 3-Methyl-2-oxobutanoic acid => 2-Dehydropantoate. 5,10-Methylenetetrahydrofolate + 3-Methyl-2-oxobutanoic acid + H2O <=> Tetrahydrofolate + 2-Dehydropantoate (R01226, EC 2.1.2.11). Catalysed by 3-methyl-2-oxobutanoate hydroxymethyltransferase: DSY0428.
(3) 2-Dehydropantoate => (R)-Pantoate. (R)-Pantoate + NADP+ <=> 2-Dehydropantoate + NADPH + H+ (R02472, EC 1.1.1.169). Catalysed by 2-dehydropantoate 2-reductase: DSY0361, DSY2000, DSY3549, DSY4724, DSY4775.
(4) New starting compound: L-Aspartate => beta-Alanine. L-Aspartate <=> beta-Alanine + CO2 (R00489, EC 4.1.1.11). Catalysed by aspartate 1-decarboxylase: DSY0212.
(5) (R)-Pantoate + beta-Alanine => Pantothenate. ATP + (R)-Pantoate + beta-Alanine <=> AMP + Diphosphate + Pantothenate (R02473, EC 6.3.2.1). Catalysed by pantoate--beta-alanine ligase: DSY0211.

[Coenzyme A biosynthesis, pantothenate => CoA (module M00120, complete in this genome)]
(1) Pantothenate => D-4'-Phosphopantothenate. ATP + Pantothenate <=> ADP + D-4'-Phosphopantothenate (R03018, EC 2.7.1.33). Catalysed by type III pantothenate kinase: DSY0216.
(2) D-4'-Phosphopantothenate => (R)-4'-Phosphopantothenoyl-L-cysteine. CTP + D-4'-Phosphopantothenate + L-Cysteine <=> CMP + Diphosphate + (R)-4'-Phosphopantothenoyl-L-cysteine (R04231, EC 6.3.2.5). Catalysed by phosphopantothenoylcysteine decarboxylase / phosphopantothenate---cysteine ligase: DSY2727.
(3) (R)-4'-Phosphopantothenoyl-L-cysteine => Pantetheine 4'-phosphate. (R)-4'-Phosphopantothenoyl-L-cysteine <=> Pantetheine 4'-phosphate + CO2 (R03269, EC 4.1.1.36). Catalysed by phosphopantothenoylcysteine decarboxylase / phosphopantothenate---cysteine ligase: DSY2727.
(4) Pantetheine 4'-phosphate => Dephospho-CoA. ATP + Pantetheine 4'-phosphate <=> Diphosphate + Dephospho-CoA (R03035, EC 2.7.7.3). Catalysed by pantetheine-phosphate adenylyltransferase: DSY1313.
(5) Dephospho-CoA => CoA. ATP + Dephospho-CoA <=> ADP + CoA (R00130, EC 2.7.1.24). Catalysed by dephospho-CoA kinase: DSY1345.

[Adenine ribonucleotide biosynthesis, IMP => ADP,ATP (module M00049, complete in this genome)]
(1) IMP => N6-(1,2-Dicarboxyethyl)-AMP. GTP + IMP + L-Aspartate <=> GDP + Orthophosphate + N6-(1,2-Dicarboxyethyl)-AMP (R01135, EC 6.3.4.4). Catalysed by adenylosuccinate synthase: DSY5027.
(2) N6-(1,2-Dicarboxyethyl)-AMP => AMP. N6-(1,2-Dicarboxyethyl)-AMP <=> Fumarate + AMP (R01083, EC 4.3.2.2). Catalysed by adenylosuccinate lyase: DSY3932, DSY5028.
(3) AMP => ADP. ATP + AMP <=> 2 ADP (R00127, EC 2.7.4.3). Catalysed by adenylate kinase: DSY0492.
(4) ADP => ATP. ATP + NDP <=> ADP + Nucleoside triphosphate (R00331, EC 2.7.4.6). Catalysed by nucleoside-diphosphate kinase: DSY0202.

[C1-unit interconversion, prokaryotes (module M00140, complete in this genome)]
(1) Tetrahydrofolate => 5,10-Methylenetetrahydrofolate. 5,10-Methylenetetrahydrofolate + Glycine + H2O <=> Tetrahydrofolate + L-Serine (R00945, EC 2.1.2.1). Catalysed by glycine hydroxymethyltransferase: DSY4927.
(2) 5,10-Methylenetetrahydrofolate <=> 5,10-Methenyltetrahydrofolate. 5,10-Methylenetetrahydrofolate + NADP+ <=> 5,10-Methenyltetrahydrofolate + NADPH (R01220, EC 1.5.1.5). Catalysed by methylenetetrahydrofolate dehydrogenase (NADP+) / methenyltetrahydrofolate cyclohydrolase: DSY0607, DSY2356.
(3) 5,10-Methenyltetrahydrofolate <=> 10-Formyltetrahydrofolate. 5,10-Methenyltetrahydrofolate + H2O <=> 10-Formyltetrahydrofolate + H+ (R01655, EC 3.5.4.9). Catalysed by methylenetetrahydrofolate dehydrogenase (NADP+) / methenyltetrahydrofolate cyclohydrolase: DSY0607, DSY2356; methenyltetrahydrofolate cyclohydrolase: DSY0606, DSY2355.
(4) 10-Formyltetrahydrofolate => Tetrahydrofolate. Tetrahydrofolate + Formate + ATP <=> ADP + Orthophosphate + 10-Formyltetrahydrofolate (R00943, EC 6.3.4.3). Catalysed by formate--tetrahydrofolate ligase: DSY0205, DSY0605.

[Heme biosynthesis, archaea, siroheme => heme (module M00847, complete in this genome)]
(1) Siroheme => 12,18-Didecarboxysiroheme. Siroheme <=> 12,18-Didecarboxysiroheme + 2 CO2 (R12000, EC 4.1.1.111). Catalysed by siroheme decarboxylase: DSY2220.
(2) 12,18-Didecarboxysiroheme <=> Fe-coproporphyrin III (R12001). Catalysed by Fe-coproporphyrin III synthase: DSY2223.
(3) Fe-coproporphyrin III => Heme. Fe-coproporphyrin III + 2 S-Adenosyl-L-methionine <=> Heme + 2 CO2 + 2 5'-Deoxyadenosine + 2 L-Methionine (R12002, EC 1.3.98.6). Catalysed by AdoMet-dependent heme synthase: DSY2221.

[Cobalamin biosynthesis, anaerobic, uroporphyrinogen III => sirohydrochlorin => cobyrinate a,c-diamide (module M00924, partly present)]
(1) Uroporphyrinogen III => Precorrin 2. 2 S-Adenosyl-L-methionine + Uroporphyrinogen III <=> 2 S-Adenosyl-L-homocysteine + Precorrin 2 (R03194, EC 2.1.1.107). Catalysed by uroporphyrinogen III methyltransferase / synthase: DSY2224.
(2) Precorrin 2 => Sirohydrochlorin. Precorrin 2 + NAD+ <=> Sirohydrochlorin + NADH + H+ (R03947, EC 1.3.1.76). Catalysed by precorrin-2 dehydrogenase: cysG (DSY2227).
(3) Sirohydrochlorin => Cobalt-sirohydrochlorin. Reaction R05807. No gene is listed for this step.
(4) Cobalt-sirohydrochlorin => Cobalt-factor III. Cobalt-sirohydrochlorin + S-Adenosyl-L-methionine <=> Cobalt-factor III + S-Adenosyl-L-homocysteine (R05808, EC 2.1.1.151). Catalysed by precorrin-2/cobalt-factor-2 C20-methyltransferase: cobI (DSY4070).
(5) Cobalt-factor III => Cobalt-precorrin 4. S-Adenosyl-L-methionine + Cobalt-factor III + Reduced acceptor <=> S-Adenosyl-L-homocysteine + Cobalt-precorrin 4 + Acceptor (R11580, EC 2.1.1.272). Catalysed by precorrin-3B C17-methyltransferase / cobalt-factor III methyltransferase: cobJ (DSY4066).
(6) Cobalt-precorrin 4 => Cobalt-precorrin 5A. Cobalt-precorrin 4 + S-Adenosyl-L-methionine <=> Cobalt-precorrin 5A + S-Adenosyl-L-homocysteine (R05810, EC 2.1.1.271). Catalysed by precorrin-4/cobalt-precorrin-4 C11-methyltransferase: cobM (DSY4068).
(7) Cobalt-precorrin 5A => Cobalt-precorrin 5B. Cobalt-precorrin 5A + H2O <=> Cobalt-precorrin 5B + Acetaldehyde (R07772, EC 3.7.1.12). Catalysed by cobalt-precorrin 5A hydrolase: cbiG (DSY4067).
(8) Cobalt-precorrin 5B => Cobalt-precorrin 6. Cobalt-precorrin 5B + S-Adenosyl-L-methionine <=> Cobalt-precorrin 6 + S-Adenosyl-L-homocysteine (R07773, EC 2.1.1.195). Catalysed by cobalt-precorrin-5B (C1)-methyltransferase: cbiD (DSY4072).
(9) Cobalt-precorrin 6 => Cobalt-dihydro-precorrin 6. Cobalt-precorrin 6 + NADH + H+ <=> Cobalt-dihydro-precorrin 6 + NAD+ (R05812, EC 1.3.1.106). Catalysed by precorrin-6A/cobalt-precorrin-6A reductase: cobK (DSY4065).
(10) Cobalt-dihydro-precorrin 6 => Cobalt-precorrin 7. Cobalt-dihydro-precorrin 6 + S-Adenosyl-L-methionine <=> Cobalt-precorrin 7 + S-Adenosyl-L-homocysteine + CO2 (R07774, EC 2.1.1.196). Catalysed by precorrin-6B C5,15-methyltransferase / cobalt-precorrin-6B C5,C15-methyltransferase: cobL (DSY4071).
(11) Cobalt-precorrin 7 => Cobalt-precorrin 8. Cobalt-precorrin 7 + S-Adenosyl-L-methionine <=> Cobalt-precorrin 8 + S-Adenosyl-L-homocysteine (R07775, EC 2.1.1.289). Catalysed by precorrin-6B C5,15-methyltransferase / cobalt-precorrin-6B C5,C15-methyltransferase: cobL.
(12) Cobalt-precorrin 8 <=> Cobyrinate (R05814, EC 5.4.99.60). Catalysed by precorrin-8X/cobalt-precorrin-8 methylmutase: cobH (DSY4063).
(13) Cobyrinate => Cob(II)yrinate a,c diamide. Cobyrinate + 2 L-Glutamine + 2 ATP + 2 H2O <=> Cob(II)yrinate a,c diamide + 2 L-Glutamate + 2 ADP + 2 Orthophosphate (R05815, EC 6.3.5.11). Catalysed by cobyrinic acid a,c-diamide synthase: cobB (DSY0318), cobB (DSY4060).

[Cobalamin biosynthesis, cobyrinate a,c-diamide => cobalamin (module M00122, partly present)]
(1) Cob(II)yrinate a,c diamide => Adenosyl cobyrinate a,c diamide. 2 ATP + 2 Cob(II)yrinate a,c diamide + [Reduced NADPH---hemoprotein reductase] <=> 2 Triphosphate + 2 Adenosyl cobyrinate a,c diamide + [Oxidized NADPH---hemoprotein reductase] (R12184, EC 2.5.1.17). Catalysed by cob(I)alamin adenosyltransferase: cobA (DSY1561), cobA (DSY1853), cobA (DSY3879), cobA (DSY4059).
(2) Adenosyl cobyrinate a,c diamide => Adenosyl cobyrinate hexaamide. Adenosyl cobyrinate a,c diamide + 4 L-Glutamine + 4 ATP + 4 H2O <=> Adenosyl cobyrinate hexaamide + 4 L-Glutamate + 4 Orthophosphate + 4 ADP (R05225, EC 6.3.5.10). Catalysed by adenosylcobyric acid synthase: cobQ (DSY4062).
(3) Adenosyl cobyrinate hexaamide => Adenosyl cobinamide. ATP + Adenosyl cobyrinate hexaamide + (R)-1-Aminopropan-2-ol <=> ADP + Orthophosphate + Adenosyl cobinamide (R07302, EC 6.3.1.10). Catalysed by adenosylcobinamide-phosphate synthase: cobD (DSY4061).
(4) Adenosyl cobinamide => Adenosyl cobinamide phosphate. Adenosyl cobinamide + ATP <=> Adenosyl cobinamide phosphate + ADP (R05221, EC 2.7.1.156). Catalysed by adenosylcobinamide kinase / adenosylcobinamide-phosphate guanylyltransferase: cobU (DSY2115). Alternatively: Adenosyl cobinamide + GTP <=> Adenosyl cobinamide phosphate + GDP (R06558, EC 2.7.1.156). Catalysed by adenosylcobinamide kinase / adenosylcobinamide-phosphate guanylyltransferase: cobU.
  Alternative to steps 3-4: Adenosyl cobyrinate hexaamide => Adenosyl cobinamide phosphate. Adenosyl cobyrinate hexaamide + D-1-Aminopropan-2-ol O-phosphate + ATP <=> Adenosyl cobinamide phosphate + ADP + Orthophosphate (R06529, EC 6.3.1.10). Catalysed by adenosylcobinamide-phosphate synthase: cobD.
(5) Adenosyl cobinamide phosphate => Adenosine-GDP-cobinamide. Adenosyl cobinamide phosphate + GTP <=> Adenosine-GDP-cobinamide + Diphosphate (R05222, EC 2.7.7.62). Catalysed by adenosylcobinamide kinase / adenosylcobinamide-phosphate guanylyltransferase: cobU.
(6) New starting compound: Dimethylbenzimidazole => N1-(5-Phospho-alpha-D-ribosyl)-5,6-dimethylbenzimidazole. Nicotinate D-ribonucleotide + Dimethylbenzimidazole <=> Nicotinate + N1-(5-Phospho-alpha-D-ribosyl)-5,6-dimethylbenzimidazole + H+ (R04148, EC 2.4.2.21). Catalysed by nicotinate-nucleotide--dimethylbenzimidazole phosphoribosyltransferase: cobT (DSY2114).
(7) N1-(5-Phospho-alpha-D-ribosyl)-5,6-dimethylbenzimidazole => alpha-Ribazole. Reaction R04594. No gene is listed for this step.
(8) Adenosine-GDP-cobinamide + alpha-Ribazole => Cobamide coenzyme. Cobamide coenzyme + GMP <=> Adenosine-GDP-cobinamide + alpha-Ribazole (R05223, EC 2.7.8.26). Catalysed by adenosylcobinamide-GDP ribazoletransferase: cobS (DSY2116).

[Cobalamin biosynthesis, aerobic, uroporphyrinogen III => precorrin 2 => cobyrinate a,c-diamide (module M00925, partly present)]
(1) Uroporphyrinogen III => Precorrin 2. Reaction R03194 (DSY2224), as in step 1 of module M00924.
(2) Precorrin 2 => Precorrin 3A. S-Adenosyl-L-methionine + Precorrin 2 <=> S-Adenosyl-L-homocysteine + Precorrin 3A + H+ (R03948, EC 2.1.1.130). Catalysed by precorrin-2/cobalt-factor-2 C20-methyltransferase: cobI.
(3) Precorrin 3A => Precorrin 3B. Reaction R05217. No gene is listed for this step.
(4) Precorrin 3B => Precorrin 4. S-Adenosyl-L-methionine + Precorrin 3B <=> S-Adenosyl-L-homocysteine + Precorrin 4 (R05180, EC 2.1.1.131). Catalysed by precorrin-3B C17-methyltransferase / cobalt-factor III methyltransferase: cobJ.
(5) Precorrin 4 => Precorrin 5. S-Adenosyl-L-methionine + Precorrin 4 <=> S-Adenosyl-L-homocysteine + Precorrin 5 (R05181, EC 2.1.1.133). Catalysed by precorrin-4/cobalt-precorrin-4 C11-methyltransferase: cobM.
(6) Precorrin 5 => Precorrin 6X. Reaction R05219. No gene is listed for this step.
(7) Precorrin 6X => Precorrin 6Y. Precorrin 6Y + NADP+ <=> Precorrin 6X + NADPH + H+ (R05150, EC 1.3.1.54). Catalysed by precorrin-6A/cobalt-precorrin-6A reductase: cobK.
(8) Precorrin 6Y => Precorrin 8X. 2 S-Adenosyl-L-methionine + Precorrin 6Y <=> 2 S-Adenosyl-L-homocysteine + Precorrin 8X + CO2 (R05149, EC 2.1.1.132). Catalysed by precorrin-6B C5,15-methyltransferase / cobalt-precorrin-6B C5,C15-methyltransferase: cobL.
(9) Precorrin 8X <=> Hydrogenobyrinate (R05177, EC 5.4.99.61). Catalysed by precorrin-8X/cobalt-precorrin-8 methylmutase: cobH.
(10) Hydrogenobyrinate => Hydrogenobyrinate a,c diamide. Hydrogenobyrinate + 2 L-Glutamine + 2 ATP + 2 H2O <=> Hydrogenobyrinate a,c diamide + 2 Orthophosphate + 2 L-Glutamate + 2 ADP (R05224, EC 6.3.5.9). Catalysed by cobyrinic acid a,c-diamide synthase: cobB.
(11) Hydrogenobyrinate a,c diamide => Cob(II)yrinate a,c diamide. Hydrogenobyrinate a,c diamide + Cobalt ion + ATP + H2O <=> Cob(II)yrinate a,c diamide + Orthophosphate + ADP + H+ (R05227, EC 6.6.1.2). Catalysed by cobaltochelatase CobN: cobN (DSY3871).

[Riboflavin biosynthesis, plants and bacteria, GTP => riboflavin/FMN/FAD (module M00125, partly present)]
(1) GTP => 2,5-Diamino-6-(5-phospho-D-ribosylamino)pyrimidin-4(3H)-one. GTP + 4 H2O <=> Formate + 2,5-Diamino-6-(5-phospho-D-ribosylamino)pyrimidin-4(3H)-one + 2 Orthophosphate (R00425, EC 3.5.4.25). Catalysed by 3,4-dihydroxy 2-butanone 4-phosphate synthase / GTP cyclohydrolase II: ribA (DSY1664).
(2) 2,5-Diamino-6-(5-phospho-D-ribosylamino)pyrimidin-4(3H)-one => 5-Amino-6-(5'-phosphoribosylamino)uracil. 2,5-Diamino-6-(5-phospho-D-ribosylamino)pyrimidin-4(3H)-one + H2O <=> 5-Amino-6-(5'-phosphoribosylamino)uracil + Ammonia (R03459, EC 3.5.4.26). Catalysed by diaminohydroxyphosphoribosylaminopyrimidine deaminase / 5-amino-6-(5-phosphoribosylamino)uracil reductase: ribD (DSY1662).
(3) 5-Amino-6-(5'-phosphoribosylamino)uracil => 5-Amino-6-(5'-phospho-D-ribitylamino)uracil. 5-Amino-6-(5'-phospho-D-ribitylamino)uracil + NADP+ <=> 5-Amino-6-(5'-phosphoribosylamino)uracil + NADPH + H+ (R03458, EC 1.1.1.193). Catalysed by diaminohydroxyphosphoribosylaminopyrimidine deaminase / 5-amino-6-(5-phosphoribosylamino)uracil reductase: ribD.
(4) 5-Amino-6-(5'-phospho-D-ribitylamino)uracil => 5-Amino-6-(1-D-ribitylamino)uracil. Reaction R07280. No gene is listed for this step.
(5) New starting compound: D-Ribulose 5-phosphate => L-3,4-Dihydroxybutan-2-one 4-phosphate. D-Ribulose 5-phosphate <=> L-3,4-Dihydroxybutan-2-one 4-phosphate + Formate (R07281, EC 4.1.99.12). Catalysed by 3,4-dihydroxy 2-butanone 4-phosphate synthase / GTP cyclohydrolase II: ribA.
(6) 5-Amino-6-(1-D-ribitylamino)uracil + L-3,4-Dihydroxybutan-2-one 4-phosphate => 6,7-Dimethyl-8-(D-ribityl)lumazine. 5-Amino-6-(1-D-ribitylamino)uracil + L-3,4-Dihydroxybutan-2-one 4-phosphate <=> 6,7-Dimethyl-8-(D-ribityl)lumazine + 2 H2O + Orthophosphate (R04457, EC 2.5.1.78). Catalysed by 6,7-dimethyl-8-ribityllumazine synthase: ribE (DSY1665).
(7) 6,7-Dimethyl-8-(D-ribityl)lumazine => Riboflavin. 2 6,7-Dimethyl-8-(D-ribityl)lumazine <=> Riboflavin + 5-Amino-6-(1-D-ribitylamino)uracil (R00066, EC 2.5.1.9). Catalysed by riboflavin synthase: ribE (DSY1663).
(8) Riboflavin => FMN. ATP + Riboflavin <=> ADP + FMN (R00549, EC 2.7.1.26). Catalysed by riboflavin kinase / FMN adenylyltransferase: ribF (DSY2513).
(9) FMN => FAD. ATP + FMN <=> Diphosphate + FAD (R00161, EC 2.7.7.2). Catalysed by riboflavin kinase / FMN adenylyltransferase: ribF.

[Menaquinone biosynthesis, chorismate (+ polyprenyl-PP) => menaquinol (module M00116, partly present)]
(1) Chorismate <=> Isochorismate (R01717, EC 5.4.4.2). Catalysed by menaquinone-specific isochorismate synthase: menF (DSY0517).
(2) Isochorismate => 2-Succinyl-5-enolpyruvyl-6-hydroxy-3-cyclohexene-1-carboxylate. Isochorismate + 2-Oxoglutarate <=> 2-Succinyl-5-enolpyruvyl-6-hydroxy-3-cyclohexene-1-carboxylate + CO2 (R08165, EC 2.2.1.9). Catalysed by 2-succinyl-5-enolpyruvyl-6-hydroxy-3-cyclohexene-1-carboxylate synthase: menD (DSY0518).
(3) 2-Succinyl-5-enolpyruvyl-6-hydroxy-3-cyclohexene-1-carboxylate => (1R,6R)-6-Hydroxy-2-succinylcyclohexa-2,4-diene-1-carboxylate. 2-Succinyl-5-enolpyruvyl-6-hydroxy-3-cyclohexene-1-carboxylate <=> (1R,6R)-6-Hydroxy-2-succinylcyclohexa-2,4-diene-1-carboxylate + Pyruvate (R08166, EC 4.2.99.20). Catalysed by 2-succinyl-6-hydroxy-2,4-cyclohexadiene-1-carboxylate synthase: DSY0519.
(4) (1R,6R)-6-Hydroxy-2-succinylcyclohexa-2,4-diene-1-carboxylate => 2-Succinylbenzoate. 2-Succinylbenzoate + H2O <=> (1R,6R)-6-Hydroxy-2-succinylcyclohexa-2,4-diene-1-carboxylate (R04031, EC 4.2.1.113). Catalysed by o-succinylbenzoate synthase: menC (DSY0522).
(5) 2-Succinylbenzoate => 2-Succinylbenzoyl-CoA. ATP + 2-Succinylbenzoate + CoA <=> AMP + Diphosphate + 2-Succinylbenzoyl-CoA (R04030, EC 6.2.1.26). Catalysed by o-succinylbenzoate---CoA ligase: menE (DSY0521).
(6) 2-Succinylbenzoyl-CoA => 1,4-Dihydroxy-2-naphthoyl-CoA. 2-Succinylbenzoyl-CoA <=> 1,4-Dihydroxy-2-naphthoyl-CoA + H2O (R07263, EC 4.1.3.36). Catalysed by naphthoate synthase: menB (DSY0520).
(7) 1,4-Dihydroxy-2-naphthoyl-CoA => 1,4-Dihydroxy-2-naphthoate. Reaction R07262. No gene is listed for this step.
(8) 1,4-Dihydroxy-2-naphthoate + all-trans-Polyprenyl diphosphate => Demethylmenaquinol. all-trans-Polyprenyl diphosphate + 1,4-Dihydroxy-2-naphthoate <=> Demethylmenaquinol + Diphosphate + CO2 (R10757, EC 2.5.1.74). Catalysed by 1,4-dihydroxy-2-naphthoate polyprenyltransferase: menA (DSY2871).
(9) Demethylmenaquinol => Menaquinol. Demethylmenaquinol + S-Adenosyl-L-methionine <=> Menaquinol + S-Adenosyl-L-homocysteine (R09736, EC 2.1.1.163). Catalysed by demethylmenaquinone methyltransferase / 2-methoxy-6-polyprenyl-1,4-benzoquinol methylase: menG (DSY1907).

[Heme biosynthesis, plants and bacteria, glutamate => heme (module M00121, partly present)]
(1) L-Glutamate => L-Glutamyl-tRNA(Glu). tRNA(Glu) + L-Glutamate + ATP <=> L-Glutamyl-tRNA(Glu) + Diphosphate + AMP (R05578, EC 6.1.1.24). Catalysed by nondiscriminating glutamyl-tRNA synthetase: DSY0445.
(2) L-Glutamyl-tRNA(Glu) => (S)-4-Amino-5-oxopentanoate. L-Glutamyl-tRNA(Glu) + NADPH + H+ <=> (S)-4-Amino-5-oxopentanoate + tRNA(Glu) + NADP+ (R04109, EC 1.2.1.70). Catalysed by glutamyl-tRNA reductase: DSY2226.
(3) (S)-4-Amino-5-oxopentanoate => 5-Aminolevulinate. 5-Aminolevulinate <=> (S)-4-Amino-5-oxopentanoate (R02272, EC 5.4.3.8). Catalysed by glutamate-1-semialdehyde 2,1-aminomutase: DSY2219.
(4) 5-Aminolevulinate => Porphobilinogen. 2 5-Aminolevulinate <=> Porphobilinogen + 2 H2O (R00036, EC 4.2.1.24). Catalysed by porphobilinogen synthase: DSY2222.
(5) Porphobilinogen => Hydroxymethylbilane. 4 Porphobilinogen + H2O <=> Hydroxymethylbilane + 4 Ammonia (R00084, EC 2.5.1.61). Catalysed by hydroxymethylbilane synthase: DSY2225.
(6) Hydroxymethylbilane => Uroporphyrinogen III. Hydroxymethylbilane <=> Uroporphyrinogen III + H2O (R03165, EC 4.2.1.75). Catalysed by uroporphyrinogen III methyltransferase / synthase: DSY2224.
(7) Uroporphyrinogen III => Coproporphyrinogen III. Uroporphyrinogen III <=> Coproporphyrinogen III + 4 CO2 (R03197, EC 4.1.1.37). Catalysed by uroporphyrinogen decarboxylase: DSY0250, DSY1510, DSY4756.
(8) Coproporphyrinogen III => Protoporphyrinogen IX. Reaction R03220 or R06895. No gene is listed for this step.
(9) Protoporphyrinogen IX => Protoporphyrin. Reaction R03222 or R09489 or R12605. No gene is listed for this step.
(10) Protoporphyrin => Heme. Reaction R00310. No gene is listed for this step.

[De novo pyrimidine biosynthesis, glutamine (+ PRPP) => UMP (module M00051, partly present)]
(1) L-Glutamine => Carbamoyl phosphate. 2 ATP + L-Glutamine + HCO3- + H2O <=> 2 ADP + Orthophosphate + L-Glutamate + Carbamoyl phosphate (R00575, EC 6.3.5.5). Catalysed by carbamoyl-phosphate synthase large subunit: DSY0398, DSY2042, DSY2859; carbamoyl-phosphate synthase small subunit: DSY2043, DSY2860.
(2) Carbamoyl phosphate => N-Carbamoyl-L-aspartate. Carbamoyl phosphate + L-Aspartate <=> Orthophosphate + N-Carbamoyl-L-aspartate (R01397, EC 2.1.3.2). Catalysed by aspartate carbamoyltransferase catalytic subunit: DSY2862.
(3) N-Carbamoyl-L-aspartate => (S)-Dihydroorotate. (S)-Dihydroorotate + H2O <=> N-Carbamoyl-L-aspartate (R01993, EC 3.5.2.3). Catalysed by dihydroorotase: DSY2861, DSY3585.
(4) (S)-Dihydroorotate => Orotate. (S)-Dihydroorotate + NAD+ <=> Orotate + H+ + NADH (R01869, EC 1.3.1.14). Catalysed by dihydroorotate dehydrogenase electron transfer subunit: DSY2858; dihydroorotate dehydrogenase (NAD+) catalytic subunit: DSY2857.
(5) Orotate + 5-Phospho-alpha-D-ribose 1-diphosphate => Orotidine 5'-phosphate. Orotidine 5'-phosphate + Diphosphate <=> Orotate + 5-Phospho-alpha-D-ribose 1-diphosphate (R01870, EC 2.4.2.10). Catalysed by orotate phosphoribosyltransferase: DSY2855.
(6) Orotidine 5'-phosphate => UMP. Orotidine 5'-phosphate <=> UMP + CO2 (R00965, EC 4.1.1.23). Catalysed by orotidine-5'-phosphate decarboxylase: DSY2856.

[Pimeloyl-ACP biosynthesis, BioC-BioH pathway, malonyl-ACP => pimeloyl-ACP (module M00572, partly present)]
(1) Malonyl-[acyl-carrier protein] => Malonyl-[acp] methyl ester. Reaction R09543. No gene is listed for this step.
(2) Malonyl-[acp] methyl ester => 3-Ketoglutaryl-[acp] methyl ester. Malonyl-[acp] methyl ester + Malonyl-[acyl-carrier protein] <=> 3-Ketoglutaryl-[acp] methyl ester + CO2 + Acyl-carrier protein (R10115, EC 2.3.1.179). Catalysed by 3-oxoacyl-[acyl-carrier-protein] synthase II: DSY2657.
(3) 3-Ketoglutaryl-[acp] methyl ester => 3-Hydroxyglutaryl-[acp] methyl ester. 3-Ketoglutaryl-[acp] methyl ester + NADPH + H+ <=> 3-Hydroxyglutaryl-[acp] methyl ester + NADP+ (R10116, EC 1.1.1.100). Catalysed by 3-oxoacyl-[acyl-carrier protein] reductase: DSY0638, DSY2211, DSY2660, DSY3788.
(4) 3-Hydroxyglutaryl-[acp] methyl ester => Enoylglutaryl-[acp] methyl ester. 3-Hydroxyglutaryl-[acp] methyl ester <=> Enoylglutaryl-[acp] methyl ester + H2O (R10117, EC 4.2.1.59). Catalysed by 3-hydroxyacyl-[acyl-carrier-protein] dehydratase: DSY4881.
(5) Enoylglutaryl-[acp] methyl ester => Glutaryl-[acp] methyl ester. Reaction R10118. No gene is listed for this step.
(6) Glutaryl-[acp] methyl ester => 3-Ketopimeloyl-[acp] methyl ester. Glutaryl-[acp] methyl ester + Malonyl-[acyl-carrier protein] <=> 3-Ketopimeloyl-[acp] methyl ester + CO2 + Acyl-carrier protein (R10119, EC 2.3.1.179). Catalysed by 3-oxoacyl-[acyl-carrier-protein] synthase II: DSY2657.
(7) 3-Ketopimeloyl-[acp] methyl ester => 3-Hydroxypimeloyl-[acp] methyl ester. 3-Ketopimeloyl-[acp] methyl ester + NADPH + H+ <=> 3-Hydroxypimeloyl-[acp] methyl ester + NADP+ (R10120, EC 1.1.1.100). Catalysed by 3-oxoacyl-[acyl-carrier protein] reductase: DSY0638, DSY2211, DSY2660, DSY3788.
(8) 3-Hydroxypimeloyl-[acp] methyl ester => Enoylpimeloyl-[acp] methyl ester. 3-Hydroxypimeloyl-[acp] methyl ester <=> Enoylpimeloyl-[acp] methyl ester + H2O (R10121, EC 4.2.1.59). Catalysed by 3-hydroxyacyl-[acyl-carrier-protein] dehydratase: DSY4881.
(9) Enoylpimeloyl-[acp] methyl ester => Pimeloyl-[acyl-carrier protein] methyl ester. Reaction R10122. No gene is listed for this step.
(10) Pimeloyl-[acyl-carrier protein] methyl ester => Pimeloyl-[acyl-carrier protein]. Reaction R09725. No gene is listed for this step.

[Molybdenum cofactor biosynthesis, GTP => molybdenum cofactor (module M00880, partly present)]
(1) GTP => (8S)-3',8-Cyclo-7,8-dihydroguanosine 5'-triphosphate. GTP + S-Adenosyl-L-methionine + Reduced acceptor <=> (8S)-3',8-Cyclo-7,8-dihydroguanosine 5'-triphosphate + 5'-Deoxyadenosine + L-Methionine + Acceptor (R09394, EC 4.1.99.22). Catalysed by GTP 3',8-cyclase: DSY3488, DSY3966.
(2) (8S)-3',8-Cyclo-7,8-dihydroguanosine 5'-triphosphate => Precursor Z. (8S)-3',8-Cyclo-7,8-dihydroguanosine 5'-triphosphate + H2O <=> Precursor Z + Diphosphate (R11372, EC 4.6.1.17). Catalysed by cyclic pyranopterin monophosphate synthase: DSY3965.
(3) Precursor Z => Molybdopterin. Reaction R09395. No gene is listed for this step.
(4) Molybdopterin => Adenylated molybdopterin. ATP + Molybdopterin <=> Diphosphate + Adenylated molybdopterin (R09726, EC 2.7.7.75). Catalysed by molybdopterin adenylyltransferase: DSY3963.
(5) Adenylated molybdopterin => Molybdoenzyme molybdenum cofactor. Adenylated molybdopterin + Molybdate <=> Molybdoenzyme molybdenum cofactor + AMP + H2O (R09735, EC 2.10.1.1). Catalysed by molybdopterin molybdotransferase: DSY2940, DSY3835.

[Thiamine biosynthesis, archaea, AIR (+ NAD+) => TMP/TPP (module M00896, partly present)]
(1) Glycine + NAD+ => ADP-5-ethyl-4-methylthiazole-2-carboxylate. Reaction R12026. No gene is listed for this step.
(2) ADP-5-ethyl-4-methylthiazole-2-carboxylate => 2-(2-Carboxy-4-methylthiazol-5-yl)ethyl phosphate. Reaction R10711. No gene is listed for this step.
(3) New starting compound: Aminoimidazole ribotide => 4-Amino-2-methyl-5-(phosphooxymethyl)pyrimidine. Aminoimidazole ribotide + S-Adenosyl-L-methionine <=> 4-Amino-2-methyl-5-(phosphooxymethyl)pyrimidine + 5'-Deoxyadenosine + L-Methionine + Formate + CO (R03472, EC 4.1.99.17). Catalysed by phosphomethylpyrimidine synthase: DSY1401.
(4) 4-Amino-2-methyl-5-(phosphooxymethyl)pyrimidine => 4-Amino-5-hydroxymethyl-2-methylpyrimidine diphosphate. ATP + 4-Amino-2-methyl-5-(phosphooxymethyl)pyrimidine <=> ADP + 4-Amino-5-hydroxymethyl-2-methylpyrimidine diphosphate (R04509, EC 2.7.4.7). Catalysed by hydroxymethylpyrimidine/phosphomethylpyrimidine kinase: DSY1405.
(5) 4-Amino-5-hydroxymethyl-2-methylpyrimidine diphosphate + 2-(2-Carboxy-4-methylthiazol-5-yl)ethyl phosphate => Thiamin monophosphate. 4-Amino-5-hydroxymethyl-2-methylpyrimidine diphosphate + 2-(2-Carboxy-4-methylthiazol-5-yl)ethyl phosphate <=> Thiamin monophosphate + Diphosphate + CO2 (R10712, EC 2.5.1.3). Catalysed by thiamine-phosphate pyrophosphorylase: DSY1403.
(6) Thiamin monophosphate => Thiamin diphosphate. Reaction R00617. No gene is listed for this step.

[Further reactions]
  2-Methoxy-6-all-trans-polyprenyl-1,4-benzoquinol => 5-Methoxy-2-methyl-3-(all-trans-polyprenyl)benzene-1,4-diol. S-Adenosyl-L-methionine + 2-Methoxy-6-all-trans-polyprenyl-1,4-benzoquinol <=> S-Adenosyl-L-homocysteine + 5-Methoxy-2-methyl-3-(all-trans-polyprenyl)benzene-1,4-diol (R09737, EC 2.1.1.201). Catalysed by demethylmenaquinone methyltransferase / 2-methoxy-6-polyprenyl-1,4-benzoquinol methylase: menG.
  7,8-Dihydroneopterin => 6-(Hydroxymethyl)-7,8-dihydropterin. 7,8-Dihydroneopterin <=> Glycolaldehyde + 6-(Hydroxymethyl)-7,8-dihydropterin (R03504, EC 4.1.2.25). Catalysed by 7,8-dihydroneopterin aldolase/epimerase/oxygenase: DSY0208.
  6-(Hydroxymethyl)-7,8-dihydropterin => Dihydropteroate. 6-(Hydroxymethyl)-7,8-dihydropterin + 4-Aminobenzoate <=> Dihydropteroate + H2O (R03066, EC 2.5.1.15). Catalysed by dihydropteroate synthase: DSY0207.
  6-Hydroxymethyl-7,8-dihydropterin diphosphate => Dihydropteroate. 6-Hydroxymethyl-7,8-dihydropterin diphosphate + 4-Aminobenzoate <=> Diphosphate + Dihydropteroate (R03067, EC 2.5.1.15). Catalysed by dihydropteroate synthase: DSY0207.
  Dihydropteroate => Dihydrofolate. ATP + Dihydropteroate + L-Glutamate <=> ADP + Orthophosphate + Dihydrofolate (R02237, EC 6.3.2.12, 6.3.2.17). Catalysed by dihydrofolate synthase / folylpolyglutamate synthase: DSY3187.
  D-Glucose 1-phosphate => UDP-glucose. UTP + D-Glucose 1-phosphate <=> Diphosphate + UDP-glucose (R00289, EC 2.7.7.9). Catalysed by UTP--glucose-1-phosphate uridylyltransferase: DSY3353.
  UDP-glucose => UDP-glucuronate. UDP-glucose + H2O + 2 NAD+ <=> UDP-glucuronate + 2 NADH + 2 H+ (R00286, EC 1.1.1.22). Catalysed by UDPglucose 6-dehydrogenase: DSY2447.
  2-Oxo-3-hydroxy-4-phosphobutanoate <=> O-Phospho-4-hydroxy-L-threonine. O-Phospho-4-hydroxy-L-threonine + 2-Oxoglutarate <=> 2-Oxo-3-hydroxy-4-phosphobutanoate + L-Glutamate (R05085, EC 2.6.1.52). Catalysed by phosphoserine aminotransferase: DSY4684.
  O-Phospho-4-hydroxy-L-threonine => 2-Amino-3-oxo-4-phosphonooxybutyrate. O-Phospho-4-hydroxy-L-threonine + NAD+ <=> 2-Amino-3-oxo-4-phosphonooxybutyrate + NADH + H+ (R05681, EC 1.1.1.262). Catalysed by 4-hydroxythreonine-4-phosphate dehydrogenase: DSY3455.
  2-Amino-3-oxo-4-phosphonooxybutyrate => 3-Amino-2-oxopropyl phosphate. 2-Amino-3-oxo-4-phosphonooxybutyrate <=> 3-Amino-2-oxopropyl phosphate + CO2 (R07406, EC 1.1.1.262). Catalysed by 4-hydroxythreonine-4-phosphate dehydrogenase: DSY3455.
  Thiamin monophosphate => Thiamine. Thiamin monophosphate + H2O <=> Thiamine + Orthophosphate (R02135, EC 3.1.3.1). Catalysed by alkaline phosphatase: DSY4404.
  Thiamine => Thiamin diphosphate. ATP + Thiamine <=> AMP + Thiamin diphosphate (R00619, EC 2.7.6.2). Catalysed by thiamine pyrophosphokinase: DSY2682.
  Dethiobiotin => Biotin. Dethiobiotin + Sulfur donor + 2 S-Adenosyl-L-methionine + 2 e- + 2 H+ <=> Biotin + 2 L-Methionine + 2 5'-Deoxyadenosine (R01078, EC 2.8.1.6). Catalysed by biotin synthase: DSY3492, DSY3831.
  3-Aminopropanal => beta-Alanine. 3-Aminopropanal + NAD+ + H2O <=> beta-Alanine + NADH + H+ (R00904, EC 1.2.1.3). Catalysed by aldehyde dehydrogenase (NAD+): DSY1102.
  D-Ribose 5-phosphate + D-Glyceraldehyde 3-phosphate + L-Glutamine => Pyridoxal phosphate. D-Ribose 5-phosphate + D-Glyceraldehyde 3-phosphate + L-Glutamine <=> Pyridoxal phosphate + L-Glutamate + 3 H2O + Orthophosphate (R10089, EC 4.3.3.6). Catalysed by pyridoxal 5'-phosphate synthase pdxS subunit: DSY4246; pyridoxal 5'-phosphate synthase pdxT subunit: DSY0007, DSY4245.
  7,8-Dihydroneopterin 3'-triphosphate => 7,8-Dihydroneopterin. 7,8-Dihydroneopterin 3'-triphosphate + 3 H2O <=> 7,8-Dihydroneopterin + 3 Orthophosphate (R04620, EC 3.1.3.1). Catalysed by alkaline phosphatase: DSY4404.
  Chorismate => 4-Amino-4-deoxychorismate. Chorismate + L-Glutamine <=> 4-Amino-4-deoxychorismate + L-Glutamate (R01716, EC 2.6.1.85). Catalysed by para-aminobenzoate synthetase: DSY3275.
  4-Amino-4-deoxychorismate => 4-Aminobenzoate. 4-Amino-4-deoxychorismate <=> 4-Aminobenzoate + Pyruvate (R05553, EC 4.1.3.38). Catalysed by 4-amino-4-deoxychorismate lyase: DSY3274.
  GTP => 7,8-Dihydroneopterin 3'-triphosphate. GTP + H2O <=> 7,8-Dihydroneopterin 3'-triphosphate + Formate (R00424, EC 3.5.4.16). Catalysed by GTP cyclohydrolase IA: DSY0603, DSY1825.
  4-Methyl-5-(2-phosphooxyethyl)thiazole + 4-Amino-5-hydroxymethyl-2-methylpyrimidine diphosphate => Thiamin monophosphate. 4-Amino-5-hydroxymethyl-2-methylpyrimidine diphosphate + 4-Methyl-5-(2-phosphooxyethyl)thiazole <=> Diphosphate + Thiamin monophosphate (R03223, EC 2.5.1.3). Catalysed by thiamine-phosphate pyrophosphorylase: DSY1403.
  NAD+ => NADP+. ATP + NAD+ <=> ADP + NADP+ (R00104, EC 2.7.1.23). Catalysed by NAD+ kinase: DSY2346.
  6-Hydroxymethyl-7,8-dihydropterin diphosphate => N-[(7,8-Dihydropterin-6-yl)methyl]-4-(beta-D-ribofuranosyl)aniline 5'-phosphate. 6-Hydroxymethyl-7,8-dihydropterin diphosphate + 4-(beta-D-Ribofuranosyl)aniline 5'-phosphate <=> N-[(7,8-Dihydropterin-6-yl)methyl]-4-(beta-D-ribofuranosyl)aniline 5'-phosphate + Diphosphate (R10339, EC 2.5.1.105). Catalysed by 7,8-dihydropterin-6-yl-methyl-4-(beta-D-ribofuranosyl)aminobenzene 5'-phosphate synthase: DSY3614.
  Tetrahydrofolate <=> THF-L-glutamate. ATP + Tetrahydrofolate + L-Glutamate <=> ADP + Orthophosphate + THF-L-glutamate (R00942, EC 6.3.2.17). Catalysed by dihydrofolate synthase / folylpolyglutamate synthase: DSY3187.
  4-Amino-5-hydroxymethyl-2-methylpyrimidine => 4-Amino-2-methyl-5-(phosphooxymethyl)pyrimidine. ATP + 4-Amino-5-hydroxymethyl-2-methylpyrimidine <=> ADP + 4-Amino-2-methyl-5-(phosphooxymethyl)pyrimidine (R03471, EC 2.7.1.49). Catalysed by hydroxymethylpyrimidine/phosphomethylpyrimidine kinase: DSY1405.
  5-(2-Hydroxyethyl)-4-methylthiazole => 4-Methyl-5-(2-phosphooxyethyl)thiazole. ATP + 5-(2-Hydroxyethyl)-4-methylthiazole <=> ADP + 4-Methyl-5-(2-phosphooxyethyl)thiazole (R04448, EC 2.7.1.50). Catalysed by hydroxyethylthiazole kinase: DSY1402.
  Enzyme N6-(dihydrolipoyl)lysine <=> Enzyme N6-(lipoyl)lysine. Enzyme N6-(dihydrolipoyl)lysine + NAD+ <=> Enzyme N6-(lipoyl)lysine + NADH + H+ (R07618, EC 1.8.1.4). Catalysed by dihydrolipoyl dehydrogenase: DSY2918, DSY4139, DSY4281.
  Pyridoxal <=> Pyridoxal phosphate. ATP + Pyridoxal <=> ADP + Pyridoxal phosphate (R00174, EC 2.7.1.35). Catalysed by pyridoxine kinase: DSY1521.
  L-Methionine => S-Adenosyl-L-methionine. Orthophosphate + Diphosphate + S-Adenosyl-L-methionine <=> ATP + L-Methionine + H2O (R00177, EC 2.5.1.6). Catalysed by S-adenosylmethionine synthetase: DSY2726.
  Nicotinate => Nicotinate D-ribonucleotide. Nicotinate D-ribonucleotide + Diphosphate + ADP + Orthophosphate <=> Nicotinate + 5-Phospho-alpha-D-ribose 1-diphosphate + ATP + H2O + H+ (R01724, EC 6.3.4.21). Catalysed by nicotinate phosphoribosyltransferase: pncB (DSY0787).
  Cob(I)alamin => Cobamide coenzyme. ATP + Cob(I)alamin <=> Triphosphate + Cobamide coenzyme (R01492, EC 2.5.1.154, 2.5.1.17). Catalysed by ethanolamine utilization cobalamin adenosyltransferase: DSY4964; cob(I)alamin adenosyltransferase: cobA.
  Pyridoxine <=> Pyridoxine phosphate. ATP + Pyridoxine <=> ADP + Pyridoxine phosphate (R01909, EC 2.7.1.35). Catalysed by pyridoxine kinase: DSY1521.
  L-Cysteine => [Enzyme]-S-sulfanylcysteine. [Enzyme]-cysteine + L-Cysteine <=> [Enzyme]-S-sulfanylcysteine + L-Alanine (R07460, EC 2.8.1.7). Catalysed by cysteine desulfurase: DSY2426.
  Octanoic acid => [Lipoyl-carrier protein E2]-N6-octanoyl-L-lysine. ATP + Octanoic acid + Lipoyl-carrier protein E2 <=> [Lipoyl-carrier protein E2]-N6-octanoyl-L-lysine + AMP + Diphosphate (R12429, EC 6.3.1.20). Catalysed by lipoate---protein ligase: DSY1742.
  THF-polyglutamate <=> THF-polyglutamate. ATP + THF-polyglutamate(n) + L-Glutamate <=> ADP + Orthophosphate + THF-polyglutamate(n+1) (R04241, EC 6.3.2.17). Catalysed by dihydrofolate synthase / folylpolyglutamate synthase: DSY3187.

[Other genes on the map]
  DSY0209: hypothetical protein [K00950; EC 2.7.6.3]

[Modules complete in this genome]
  Adenine ribonucleotide biosynthesis, IMP => ADP,ATP (M00049)
  Pyrimidine ribonucleotide biosynthesis, UMP => UDP/UTP,CDP/CTP (M00052)
  C1-unit interconversion, prokaryotes (M00140)
  NAD biosynthesis, aspartate => quinolinate => NAD (M00115)
  Pantothenate biosynthesis, valine/L-aspartate => pantothenate (M00119)
  Coenzyme A biosynthesis, pantothenate => CoA (M00120)
  Heme biosynthesis, archaea, siroheme => heme (M00847)
  Pyridoxal phosphate biosynthesis, R5P + glyceraldehyde-3P + glutamine => pyridoxal-P (M00916)
